Heme synthesis in Staphylococcus aureus A9719
Subsystem of AGORA2 Staphylococcus aureus A9719, a genome-scale metabolic model of Staphylococcus aureus A9719, version 2.01. It holds 10 reactions and 10 genes.

- L-Glutamate 1-semialdehyde ⇌ 5-Amino-4-oxopentanoate in the cytosol. glutamate-1-semialdehyde aminotransferase (EC 5.4.3.8), encoded by SAMG_RS17775 or SAMG_RS13405.
- 2 5-Amino-4-oxopentanoate → 2 H2O + H+ + Porphobilinogen in the cytosol. Porphobilinogen Synthase (EC 4.2.1.24), encoded by SAMG_RS17770.
- H2O + 4 Porphobilinogen → Hydroxymethylbilane + 4 Ammonium in the cytosol. Hydroxymethylbilane Synthase (EC 2.5.1.61, 4.3.1.8), encoded by SAMG_RS17760.
- Hydroxymethylbilane → H2O + Uroporphyrinogen III in the cytosol. Uroporphyrinogen-Iii Synthase (EC 4.2.1.75), encoded by SAMG_RS17765.
- 4 H+ + Uroporphyrinogen III → 4 CO2 + Coproporphyrinogen III in the cytosol. Uroporphyrinogen Decarboxylase (Uroporphyrinogen Iii) (EC 4.1.1.37), encoded by SAMG_RS11660.
- Coproporphyrinogen III + 2 H+ + O2 → 2 CO2 + 2 H2O + Protoporphyrinogen IX in the cytosol. Coproporphyrinogen Oxidase (O2 Required) (EC 1.3.3.3), encoded by SAMG_RS08900.
- 3 O2 + 2 Protoporphyrinogen IX → 6 H2O + 2 Protoporphyrin in the cytosol. protoporphyrin hydrolase (EC 1.3.3.4), encoded by SAMG_RS11650.
- Fe2+ + Protoporphyrin → 2 H+ + Protoheme in the cytosol. Ferrochelatase, Cytosol, encoded by SAMG_RS11655.
- Farnesyl diphosphate + H2O + Protoheme → Heme O + Diphosphate in the cytosol. Heme O synthase (EC 2.5.1.-), encoded by SAMG_RS16610.
- UroporphyrinogenI + 4 H+ → 4 CO2 + Coproporphyrinogen I in the cytosol. uroporphyrinogen decarboxylase (uroporphyrinogen I) (EC 4.1.1.37), encoded by SAMG_RS11660.